A KEGG organism pathway
Organism: Desulfovibrio fairfieldensis (Prokaryotes > Bacteria > Thermodesulfobacteriota > Desulfovibrio)
The steps and any description are KEGG's general ones. This genome's genes are matched to them by orthology.

Reaction sequence 1:
(1) Nitrate => Nitrite. Nitrite + Acceptor + H2O <=> Nitrate + Reduced acceptor (R00798, EC 1.7.99.-). Catalysed by nitrate reductase / nitrite oxidoreductase, alpha subunit: narZ (AXF13_11905); nitrate reductase / nitrite oxidoreductase, beta subunit: narH (AXF13_11910); nitrate reductase gamma subunit: AXF13_11920; nitrate reductase (cytochrome): AXF13_04500. Alternatively: Nitrate + Hydroquinone <=> Nitrite + Quinone + H2O (R09497, EC 1.7.5.1). Catalysed by nitrate reductase / nitrite oxidoreductase, alpha subunit: narZ; nitrate reductase / nitrite oxidoreductase, beta subunit: narH; nitrate reductase gamma subunit: AXF13_11920. Alternatively: 2 Ferrocytochrome + Nitrate <=> 2 Ferricytochrome + Nitrite + H2O (R03071, EC 1.9.6.1). Catalysed by nitrate reductase (cytochrome): AXF13_04500.
(2) Nitrite => Ammonia. Ammonia + 2 H2O + 6 Ferricytochrome c <=> Nitrite + 6 Ferrocytochrome c + 6 H+ (R05712, EC 1.7.2.2). Catalysed by nitrite reductase (cytochrome c-552): AXF13_13730; cytochrome c nitrite reductase small subunit: AXF13_13735.

The pathway described above: Nitrogen cycle - Desulfovibrio fairfieldensis
KEGG pathway dfi01310
Class: Pathway map

This map is essentially the same as map00910 Nitrogen metabolism, but an emphasis here is how chemical compounds are transformed as a biogeochemical cycle and how different microorganisms are involved in specific transformation processes represented by KEGG module M numbers. They include: nitrogen fixation of converting atmospheric nitrogen to ammonia by diazotrophs, such as Rhizobium and Klebsiella, nitrification or oxidation of ammonia to nitrite and nitrate by denitrifying bacteria, such as Nitrosospira, denitrification or reduction of nitrate ultimately to molecular nitrogen by denitrifying bacteria, such as Pseudomonas, dissimilatory nitrate reduction from nitrate to ammonia by many bacteria including Enterobacteria, and annamox or anaerobic ammonium oxidation for conversion of nitrite and ammonium ion directly to molecular nitrogen by certain Planctomycetota. In the nitrogen cycle, eukaryotes are involved only in the energy-consuming assimilatory nitrate reduction. More details of organism groups responsible for each transformation step can be viewed from Taxonomy mapping.

Modules complete in this genome:
  Dissimilatory nitrate reduction, nitrate => ammonia (M00530)
